One subsystem of The Consensus Genome-Scale Metabolic Model of Yeast (hongzhonglu/digital_cell_course), a genome-scale metabolic model of Saccharomyces cerevisiae S288C: 72 reactions and 42 genes.

reaction | equation | compartment | EC | gene rule | PMID
3',5'-cyclic-nucleotide phosphodiesterase | 3',5'-cyclic dAMP + H2O => dAMP + H+ | cytoplasm | 3.1.4.53 | PDE2 | -
5'-nucleotidase (dAMP) | dAMP + H2O => 2'-deoxyadenosine + phosphate | cytoplasm | - | YGK1 or YBR242W | -
deoxyadenosine deaminase | 2'-deoxyadenosine + H+ + H2O => 2'-deoxyinosine + ammonium | cytoplasm | 3.5.4.2 | AAH1 | -
deoxyadenylate kinase | ATP + dAMP <=> ADP + dADP | cytoplasm | - | FAP7 | -
guanylate kinase (GMP:dATP) | dATP + GMP <=> dADP + GDP | cytoplasm | 2.7.4.8 | GUK1 | -
nucleoside diphosphate kinase | ATP + dADP => ADP + dATP | cytoplasm | 2.7.4.6 | YNK1 | -
dATP deamination | dATP + H+ + H2O => ammonium + dITP | cytoplasm | - | - | -
nucleoside diphosphate kinase | ATP + dIDP <=> ADP + dITP | cytoplasm | 2.7.4.6 | YNK1 | -
Inosine triphosphate pyrophosphatase (ITPase) (Inosine triphosphatase) (EC 3.6.1.9) (Hydroxylaminopurine sensitivity protein 1) (Non-canonical purine NTP pyrophosphatase) (Non-standard purine NTP pyrophosphatase) (Nucleoside-triphosphate diphosphatase) (Nucleoside-triphosphate pyrophosphatase) (NTPase) | dATP + H2O => dAMP + diphosphate + H+ | cytoplasm | 3.6.1.9 | HAM1 | -
Endopolyphosphatase (EC 3.6.1.10) (Deoxyadenosine triphosphate phosphohydrolase) (dATP phosphohydrolase) (EC 3.6.1.-) (Exopolyphosphatase) (EC 3.6.1.11) (Phosphate metabolism protein 5) | dATP + H2O => dADP + H+ + phosphate | cytoplasm | 3.6.1.10, 3.6.1.-, 3.6.1.11 | PPN1 | -
dADP deamination | dADP + H+ + H2O => ammonium + dIDP | cytoplasm | - | - | -
3',5'-cyclic-nucleotide phosphodiesterase | 3',5'-cyclic IMP + H2O => H+ + IMP | cytoplasm | 3.1.4.53 | PDE2 | -
adenylosuccinate synthase | GTP + IMP + L-aspartate => adenylo-succinate + GDP + 2 H+ + phosphate | cytoplasm | 6.3.4.4 | ADE12 | -
adenylosuccinate lyase | adenylo-succinate <=> AMP + fumarate | cytoplasm | 4.3.2.2 | ADE13 | -
IMP dehydrogenase | H2O + IMP + NAD => H+ + NADH + xanthosine-5-phosphate | cytoplasm | 1.1.1.205 | IMD2 or IMD3 or IMD4 | 11003640
GMP synthase | ATP + H2O + L-glutamine + xanthosine-5-phosphate => AMP + diphosphate + GMP + 2 H+ + L-glutamate | cytoplasm | 6.3.5.2 | GUA1 | -
guanylate kinase | ATP + GMP => ADP + GDP | cytoplasm | 2.7.4.8 | GUK1 | -
5'-nucleotidase (XMP) | H2O + xanthosine-5-phosphate => phosphate + xanthosine | cytoplasm | - | - | -
inosine monophosphate cyclohydrolase | phosphoribosyl-formamido-carboxamide <=> H2O + IMP | cytoplasm | 2.1.2.3, 3.5.4.10 | ADE16 or ADE17 | -
3',5'-cyclic-nucleotide phosphodiesterase | 3',5'-cyclic CMP + H2O => CMP + H+ | cytoplasm | 3.1.4.53 | PDE2 | -
adenosine monophosphate deaminase | AMP + H+ + H2O => ammonium + IMP | cytoplasm | 3.5.4.6 | AMD1 | -
adenylate cyclase | ATP => 3',5'-cyclic AMP + diphosphate | cytoplasm | 4.6.1.1 | CYR1 | -
3',5'-cyclic-nucleotide phosphodiesterase | 3',5'-cyclic AMP + H2O => AMP + H+ | cytoplasm | 3.1.4.17, 3.1.4.53 | PDE1 or PDE2 | -
adenylate kinase | AMP + ATP => 2 ADP | cytoplasm | 2.7.4.3 | FAP7 or ADK1 | -
guanine phosphoribosyltransferase | guanine + PRPP => diphosphate + GMP | cytoplasm | 2.4.2.8 | HPT1 | -
nucleoside diphosphate kinase | ATP + GDP => ADP + GTP | cytoplasm | 2.7.4.6 | YNK1 | -
nucleoside triphosphatase | GTP + H2O => GDP + H+ + phosphate | cytoplasm | 3.6.1.5 | FUN12 or DNM1 or YND1 | 10409709
nucleoside-diphosphatase (GDP), Golgi | GDP + H2O => GMP + H+ + phosphate | Golgi | 3.6.1.42 | GDA1 | -
phosphoribosylpyrophosphate amidotransferase | H2O + L-glutamine + PRPP => 5-phosphoribosylamine + diphosphate + L-glutamate | cytoplasm | 2.4.2.14 | ADE4 | -
phosphoribosylglycinamidine synthetase | 5-phosphoribosylamine + ATP + L-glycine => 5-phospho-ribosyl-glycineamide + ADP + H+ + phosphate | cytoplasm | 6.3.3.1, 6.3.4.13 | ADE57 | -
glycinamide ribotide transformylase | 10-formyl-THF + 5-phospho-ribosyl-glycineamide => 5'-phosphoribosyl-N-formylglycineamide + H+ + THF | cytoplasm | 2.1.2.2 | ADE8 | -
5'-phosphoribosylformyl glycinamidine synthetase | 5'-phosphoribosyl-N-formylglycineamide + ATP + H2O + L-glutamine => 5'-phosphoribosyl-N-formylglycineamidine + ADP + H+ + L-glutamate + phosphate | cytoplasm | 6.3.5.3 | ADE6 | -
phopshoribosylaminoimidazole synthetase | 5'-phosphoribosyl-N-formylglycineamidine + ATP => 5'-phosphoribosyl-5-aminoimidazole + ADP + H+ + phosphate | cytoplasm | 6.3.3.1, 6.3.4.13 | ADE57 | -
phosphoribosylaminoimidazole-carboxylase | 5'-phosphoribosyl-5-aminoimidazole + CO2 => H+ + phosphoribosyl-carboxy-aminoimidazole | cytoplasm | 4.1.1.21 | ADE2 | -
phosphoribosyl amino imidazolesuccinocarbozamide synthetase | ATP + L-aspartate + phosphoribosyl-carboxy-aminoimidazole => 5'-phosphoribosyl-4-(N-succinocarboxamide)-5-aminoimidazole + ADP + 2 H+ + phosphate | cytoplasm | 6.3.2.6 | ADE1 | -
adenylosuccinate lyase (AICAR) | 5'-phosphoribosyl-4-(N-succinocarboxamide)-5-aminoimidazole => AICAR + fumarate | cytoplasm | 4.3.2.2 | ADE13 | -
phosphoribosylaminoimidazolecarboxamide formyltransferase | 10-formyl-THF + AICAR <=> phosphoribosyl-formamido-carboxamide + THF | cytoplasm | 2.1.2.3, 3.5.4.10 | ADE16 or ADE17 | -
ribonucleoside-triphosphate reductase (ATP) | ATP + H+ + TRX1 => dATP + H2O + TRX1 disulphide | cytoplasm | - | TRX2 | -
ribonucleoside-triphosphate reductase (GTP) | GTP + H+ + TRX1 => dGTP + H2O + TRX1 disulphide | cytoplasm | - | TRX2 | -
nucleoside-triphosphatase (dGTP) | dGTP + H2O => dGDP + H+ + phosphate | cytoplasm | - | - | -
deoxyguanylate kinase (dGMP:ATP) | ATP + dGMP <=> ADP + dGDP | cytoplasm | 2.7.4.8 | GUK1 | -
nucleoside diphosphate kinase | ATP + dGDP => ADP + dGTP | cytoplasm | 2.7.4.6 | YNK1 | -
2'-Deoxyguanosine 5'-triphosphate diphosphohydrolase | dGTP + H2O => dGMP + diphosphate + H+ | cytoplasm | 3.6.1.9 | HAM1 | -
5'-nucleotidase (dGMP) | dGMP + H2O => 2'-deoxyguanosine + phosphate | cytoplasm | - | YGK1 or YBR242W | -
nucleoside-diphosphatase (dGDP) | dGDP + H2O => dGMP + H+ + phosphate | cytoplasm | - | - | -
ribonucleotide reductase | ADP + H+ + TRX1 => dADP + H2O + TRX1 disulphide | cytoplasm | 1.17.4.1 | RNR1 or RNR4 or RNR3 or RNR2 | -
ribonucleotide reductase | ADP + H+ + TRX1 => dADP + H2O + TRX1 disulphide | nucleus | 1.17.4.1 | RNR1 or RNR4 or RNR3 or RNR2 | -
ribonucleotide reductase | GDP + H+ + TRX1 => dGDP + H2O + TRX1 disulphide | cytoplasm | 1.17.4.1 | RNR1 or RNR4 or RNR3 or RNR2 | -
ribonucleotide reductase | GDP + H+ + TRX1 => dGDP + H2O + TRX1 disulphide | nucleus | 1.17.4.1 | RNR1 or RNR4 or RNR3 or RNR2 | -
5'-nucleotidase (AMP) | AMP + H2O => adenosine + phosphate | cytoplasm | - | - | -
adenosine deaminase | adenosine + H+ + H2O => ammonium + inosine | cytoplasm | 3.5.4.2 | AAH1 | -
insosine kinase | ATP + inosine => ADP + H+ + IMP | cytoplasm | - | - | -
adenosine kinase | adenosine + ATP => ADP + AMP + H+ | cytoplasm | 2.7.1.20 | ADO1 | -
adenosine phosphorylase | adenosine + phosphate <=> adenine + alpha-D-ribose 1-phosphate(2-) | cytoplasm | 2.4.2.1 | PNP1 | -
adenine deaminase | adenine + H+ + H2O => ammonium + hypoxanthine | cytoplasm | 3.5.4.2 | AAH1 | -
hypoxanthine phosphoribosyltransferase (Hypoxanthine) | hypoxanthine + PRPP => diphosphate + IMP | cytoplasm | 2.4.2.8 | HPT1 | -
adenine phosphoribosyltransferase | adenine + PRPP => AMP + diphosphate | cytoplasm | 2.4.2.7 | APT2 or APT1 | 9864350
ATP deamination | ATP + H+ + H2O => ammonium + ITP | cytoplasm | - | - | -
ADP deamination | ADP + H+ + H2O => ammonium + IDP | cytoplasm | - | - | -
nucleoside diphosphate kinase | ATP + IDP => ADP + ITP | cytoplasm | 2.7.4.6 | YNK1 | -
nucleoside-triphosphate diphosphohydrolase | H2O + ribonucleoside 5'-triphosphate => diphosphate + H+ + ribonucleoside 5'-phosphate | cytoplasm | 3.6.1.9 | HAM1 | -
dTTP diphosphohydrolase | dTTP + H2O => diphosphate + dTMP + H+ | cytoplasm | 3.6.1.9 | HAM1 | -
Inosine triphosphate pyrophosphatase (ITPase) (Inosine triphosphatase) (EC 3.6.1.9) (Hydroxylaminopurine sensitivity protein 1) (Non-canonical purine NTP pyrophosphatase) (Non-standard purine NTP pyrophosphatase) (Nucleoside-triphosphate diphosphatase) (Nucleoside-triphosphate pyrophosphatase) (NTPase) | H2O + 2'-deoxyribonucleoside 5'-triphosphate <=> diphosphate + H+ + 2'-deoxyribonucleoside 5'-phosphate | cytoplasm | 3.6.1.9 | HAM1 | -
Polyphosphate phosphohydrolase | H2O + polyphosphate <=> H+ + 2 phosphate | cytoplasm | 3.6.1.10, 3.6.1.-, 3.6.1.11 | PPX1 or PPN1 | -
alkaline phosphatase | H2O + guanosine 2'-monophosphate => guanosine + phosphate | cytoplasm | 3.1.3.- | - | -
guanosine kinase | ATP + guanosine => ADP + GMP + H+ | cytoplasm | - | - | -
Guanosine 3'-phosphate phosphohydrolase | H2O + 3'-GMP => guanosine + phosphate | cytoplasm | 3.1.3.6 | - | -
adenosine 3'-phosphate phosphohydrolase | H2O + 3'-AMP => adenosine + phosphate | cytoplasm | 3.1.3.6 | - | -
Triphosphate phosphohydrolase | H2O + triphosphate => diphosphate + phosphate | cytoplasm | 3.6.1.25 | PPX1 or PPN1 | -
alkaline phosphatase | adenosine 2'-phosphate + H2O => adenosine + phosphate | cytoplasm | 3.1.3.- | - | -
guanylate cyclase | GTP => 3',5'-cyclic GMP + diphosphate | cytoplasm | 4.6.1.2 | CYR1 | -
3',5'-cyclic-nucleotide phosphodiesterase | 3',5'-cyclic GMP + H2O => GMP + H+ | cytoplasm | 3.1.4.53 | PDE2 | -

Genes: PDE1, PDE2, ADE6, AAH1, APT2, APT1, ADO1, AMD1, CYR1, FAP7, ADK1, ADE13, ADE12, GUK1, ADE8, GUA1, HPT1, IMD2, IMD3, IMD4, ADE16, ADE17, YNK1, FUN12, DNM1, YND1, GDA1, ADE57, ADE1, ADE2, ADE4, TRX2, RNR1, RNR4, RNR3, RNR2, YGK1, YBR242W, HAM1, PPX1, PPN1, PNP1

Subsystem: Purine metabolism